FNEF8-bin_6_1_model_KBase_model (celawson87/reverseEcology): Reactions with no subsystem (part 2 of 3)
Organism: an organism or community that the file does not name
379 reactions and 276 genes.

reaction | equation | compartment | EC | gene rule | PMID
Phosphatidylglycerol synthase (n-C16:0) | Glycerol-3-phosphate + CDP-1,2-dihexadecanoylglycerol <-> CMP + Phosphatidylglycerophosphate dihexadecanoyl | cytosol_0 | 2.7.8.5 | FNEF8-bin_6.genome.CDS.3882 | -
phosphatidylglycerol phosphate phosphatase (n-C16:0) | H2O + Phosphatidylglycerophosphate dihexadecanoyl -> Phosphate + H+ + Phosphatidylglycerol dihexadecanoyl | cytosol_0 | 3.1.3.27 | FNEF8-bin_6.genome.CDS.4579 | -
Phosphatidylglycerol synthase (n-C18:1) | Glycerol-3-phosphate + CDP-1,2-dioctadec-11-enoylglycerol <-> CMP + Phosphatidylglycerophosphate dioctadec-11-enoyl | cytosol_0 | 2.7.8.5 | FNEF8-bin_6.genome.CDS.3882 | -
phosphatidylglycerol phosphate phosphatase (n-C18:1) | H2O + Phosphatidylglycerophosphate dioctadec-11-enoyl -> Phosphate + H+ + Phosphatidylglycerol dioctadec-11-enoyl | cytosol_0 | 3.1.3.27 | FNEF8-bin_6.genome.CDS.4579 | -
Lysophospholipase L2 (2-acylglycerophosphotidate, n-C18:0) | H2O + 2-octadecanoyl-sn-glycerol 3-phosphate <-> 2 H+ + Glycerol-3-phosphate + ocdca | cytosol_0 | 3.1.1.5 | FNEF8-bin_6.genome.CDS.3988 or FNEF8-bin_6.genome.CDS.3021 or FNEF8-bin_6.genome.CDS.2442 | -
Lysophospholipase L2 (2-acylglycerophosphotidate, n-C16:1) | H2O + 2-hexadec-9-enoyl-sn-glycerol 3-phosphate <-> 2 H+ + Glycerol-3-phosphate + hexadecenoate | cytosol_0 | 3.1.1.5 | FNEF8-bin_6.genome.CDS.2442 or FNEF8-bin_6.genome.CDS.3021 or FNEF8-bin_6.genome.CDS.3988 | -
glycerol-3-phosphate acyltransferase (C12:0) | Glycerol-3-phosphate + Dodecanoyl-ACP -> ACP + 1-dodecanoyl-sn-glycerol 3-phosphate | cytosol_0 | 2.3.1.15 | (FNEF8-bin_6.genome.CDS.4647) and (FNEF8-bin_6.genome.CDS.3901) | -
1-tetradecanoyl-sn-glycerol 3-phosphate O-acyltransferase (n-C12:0) | H+ + Dodecanoyl-ACP + 1-dodecanoyl-sn-glycerol 3-phosphate -> ACP + 1,2-didodecanoyl-sn-glycerol 3-phosphate | cytosol_0 | 2.3.1.51 | FNEF8-bin_6.genome.CDS.3575 | -
CDP-diacylglycerol synthetase (n-C12:0) | CTP + 1,2-didodecanoyl-sn-glycerol 3-phosphate <-> PPi + H+ + CDP-1,2-didodecanoylglycerol | cytosol_0 | 2.7.7.41 | FNEF8-bin_6.genome.CDS.3750 | -
Phosphatidylserine syntase (n-C12:0) | L-Serine + CDP-1,2-didodecanoylglycerol -> CMP + 2 H+ + phosphatidylserine didodecanoyl | cytosol_0 | 2.7.8.8 | FNEF8-bin_6.genome.CDS.4374 | -
Phosphatidylserine decarboxylase (n-C12:0) | 2 H+ + phosphatidylserine didodecanoyl <-> CO2 + phosphatidylethanolamine didodecanoyl | cytosol_0 | 4.1.1.65 | FNEF8-bin_6.genome.CDS.4375 | -
Phosphatidylglycerol synthase (n-C12:0) | Glycerol-3-phosphate + CDP-1,2-didodecanoylglycerol <-> CMP + Phosphatidylglycerophosphate didodecanoyl | cytosol_0 | 2.7.8.5 | FNEF8-bin_6.genome.CDS.3882 | -
phosphatidylglycerol phosphate phosphatase (n-C14:0) | H2O + Phosphatidylglycerophosphate didodecanoyl -> Phosphate + H+ + Phosphatidylglycerol didodecanoyl | cytosol_0 | 3.1.3.27 | FNEF8-bin_6.genome.CDS.4579 | -
diacylglycerol kinase (n-C12:0) | ATP + 1,2-Diacyl-sn-glycerol didodecanoyl <-> ADP + 1,2-didodecanoyl-sn-glycerol 3-phosphate | cytosol_0 | 2.7.1.107 | FNEF8-bin_6.genome.CDS.3578 | -
Lysophospholipase L2 (2-acylglycerophosphotidate, n-C16:0) | H2O + 2-hexadecanoyl-sn-glycerol 3-phosphate <-> 2 H+ + Glycerol-3-phosphate + Palmitate | cytosol_0 | 3.1.1.5 | FNEF8-bin_6.genome.CDS.3021 or FNEF8-bin_6.genome.CDS.2442 or FNEF8-bin_6.genome.CDS.3988 | -
glycerol-3-phosphate acyltransferase (C14:0) | Glycerol-3-phosphate + Myristoyl-ACP -> ACP + 1-tetradecanoyl-sn-glycerol 3-phosphate | cytosol_0 | 2.3.1.15 | (FNEF8-bin_6.genome.CDS.4647) and (FNEF8-bin_6.genome.CDS.3901) | -
glycerol-3-phosphate acyltransferase (C18:1) | 2 H+ + Glycerol-3-phosphate + Octadecenoyl-ACP -> ACP + 1-octadec-11-enoyl-sn-glycerol 3-phosphate | cytosol_0 | 2.3.1.15 | (FNEF8-bin_6.genome.CDS.3901) and (FNEF8-bin_6.genome.CDS.4647) | -
1-octadec-7-enoyl-sn-glycerol 3-phosphate O-acyltransferase (n-C18:1) | H+ + Octadecenoyl-ACP + 1-octadec-11-enoyl-sn-glycerol 3-phosphate -> ACP + 1,2-dioctadec-11-enoyl-sn-glycerol 3-phosphate | cytosol_0 | 2.3.1.51 | FNEF8-bin_6.genome.CDS.3575 | -
diacylglycerol kinase (n-C18:1) | ATP + 1,2-Diacyl-sn-glycerol dioctadec-11-enoyl <-> ADP + 1,2-dioctadec-11-enoyl-sn-glycerol 3-phosphate | cytosol_0 | 2.7.1.107 | FNEF8-bin_6.genome.CDS.3578 | -
CDP-diacylglycerol synthetase (n-C18:1) | CTP + 1,2-dioctadec-11-enoyl-sn-glycerol 3-phosphate <-> PPi + H+ + CDP-1,2-dioctadec-11-enoylglycerol | cytosol_0 | 2.7.7.41 | FNEF8-bin_6.genome.CDS.3750 | -
Phosphatidylserine syntase (n-C18:1) | L-Serine + CDP-1,2-dioctadec-11-enoylglycerol -> CMP + 2 H+ + phosphatidylserine dioctadec-11-enoyl | cytosol_0 | 2.7.8.8 | FNEF8-bin_6.genome.CDS.4374 | -
Phosphatidylserine decarboxylase (n-C18:1) | 2 H+ + phosphatidylserine dioctadec-11-enoyl <-> CO2 + phosphatidylethanolamine dioctadec-11-enoyl | cytosol_0 | 4.1.1.65 | FNEF8-bin_6.genome.CDS.4375 | -
Phosphatidylglycerol synthase (n-C14:1) | Glycerol-3-phosphate + CDP-1,2-ditetradec-7-enoylglycerol <-> CMP + Phosphatidylglycerophosphate ditetradec-7-enoyl | cytosol_0 | 2.7.8.5 | FNEF8-bin_6.genome.CDS.3882 | -
phosphatidylglycerol phosphate phosphatase (n-C14:1) | H2O + Phosphatidylglycerophosphate ditetradec-7-enoyl -> Phosphate + H+ + Phosphatidylglycerol ditetradec-7-enoyl | cytosol_0 | 3.1.3.27 | FNEF8-bin_6.genome.CDS.4579 | -
Lysophospholipase L2 (2-acylglycerophosphotidate, n-C14:0) | H2O + 2-tetradecanoyl-sn-glycerol 3-phosphate <-> 2 H+ + Glycerol-3-phosphate + Myristic acid | cytosol_0 | 3.1.1.5 | FNEF8-bin_6.genome.CDS.3988 or FNEF8-bin_6.genome.CDS.2442 or FNEF8-bin_6.genome.CDS.3021 | -
glycerol-3-phosphate acyltransferase (C14:1) | 2 H+ + Glycerol-3-phosphate + Tetradecenoyl-ACP -> ACP + 1-tetradec-7-enoyl-sn-glycerol 3-phosphate | cytosol_0 | 2.3.1.15 | (FNEF8-bin_6.genome.CDS.4647) and (FNEF8-bin_6.genome.CDS.3901) | -
Lysophospholipase L1 (2-acylglycerophosphotidate, n-C14:1) (periplasm) | H2O + 1-tetradec-7-enoyl-sn-glycerol 3-phosphate -> 2 H+ + Glycerol-3-phosphate + tetradecenoate | cytosol_0 | 3.1.1.5 | FNEF8-bin_6.genome.CDS.2442 or FNEF8-bin_6.genome.CDS.3021 or FNEF8-bin_6.genome.CDS.3988 | -
glycerol 3 phosphate acyl coa acyltransferase 16 0 | H+ + Glycerol-3-phosphate + Palmitoyl-CoA -> CoA + 1-hexadecanoyl-sn-glycerol 3-phosphate | cytosol_0 | 2.3.1.15 | (FNEF8-bin_6.genome.CDS.3901) and (FNEF8-bin_6.genome.CDS.4647) | -
1-hexadecanoyl-sn-glycerol 3-phosphate O-acyltransferase (n-C16:0) | H+ + Palmitoyl-ACP + 1-hexadecanoyl-sn-glycerol 3-phosphate -> ACP + 1,2-dihexadecanoyl-sn-glycerol 3-phosphate | cytosol_0 | 2.3.1.51 | FNEF8-bin_6.genome.CDS.3575 | -
diacylglycerol kinase (n-C16:0) | ATP + 1,2-Diacyl-sn-glycerol dihexadecanoyl <-> ADP + 1,2-dihexadecanoyl-sn-glycerol 3-phosphate | cytosol_0 | 2.7.1.107 | FNEF8-bin_6.genome.CDS.3578 | -
CDP-diacylglycerol synthetase (n-C16:0) | CTP + 1,2-dihexadecanoyl-sn-glycerol 3-phosphate <-> PPi + H+ + CDP-1,2-dihexadecanoylglycerol | cytosol_0 | 2.7.7.41 | FNEF8-bin_6.genome.CDS.3750 | -
Phosphatidylserine syntase (n-C16:0) | L-Serine + CDP-1,2-dihexadecanoylglycerol -> CMP + 2 H+ + phosphatidylserine dihexadecanoyl | cytosol_0 | 2.7.8.8 | FNEF8-bin_6.genome.CDS.4374 | -
Phosphatidylserine decarboxylase (n-C16:0) | 2 H+ + phosphatidylserine dihexadecanoyl <-> CO2 + phosphatidylethanolamine dihexadecanoyl | cytosol_0 | 4.1.1.65 | FNEF8-bin_6.genome.CDS.4375 | -
palmitoyl-1-acylglycerol-3-phosphate O-acyltransferase | Palmitoyl-CoA + 1-hexadecanoyl-sn-glycerol 3-phosphate -> CoA + 1,2-dihexadecanoyl-sn-glycerol 3-phosphate | cytosol_0 | 2.3.1.51 | FNEF8-bin_6.genome.CDS.3575 | -
glycerol-3-phosphate acyltransferase (C16:1) | 2 H+ + Glycerol-3-phosphate + Hexadecenoyl-ACP -> ACP + 1-hexadec-9-enoyl-sn-glycerol 3-phosphate | cytosol_0 | 2.3.1.15 | (FNEF8-bin_6.genome.CDS.3901) and (FNEF8-bin_6.genome.CDS.4647) | -
1-hexadec-7-enoyl-sn-glycerol 3-phosphate O-acyltransferase (n-C16:1) | H+ + Hexadecenoyl-ACP + 1-hexadec-9-enoyl-sn-glycerol 3-phosphate -> ACP + 1,2-dihexadec-9-enoyl-sn-glycerol 3-phosphate | cytosol_0 | 2.3.1.51 | FNEF8-bin_6.genome.CDS.3575 | -
CDP-diacylglycerol synthetase (n-C16:1) | CTP + 1,2-dihexadec-9-enoyl-sn-glycerol 3-phosphate <-> PPi + H+ + CDP-1,2-dihexadec-9-enoylglycerol | cytosol_0 | 2.7.7.41 | FNEF8-bin_6.genome.CDS.3750 | -
Phosphatidylserine syntase (n-C16:1) | L-Serine + CDP-1,2-dihexadec-9-enoylglycerol -> CMP + 2 H+ + phosphatidylserine dihexadec-9-enoyl | cytosol_0 | 2.7.8.8 | FNEF8-bin_6.genome.CDS.4374 | -
Phosphatidylserine decarboxylase (n-C16:1) | 2 H+ + phosphatidylserine dihexadec-9-enoyl <-> CO2 + phosphatidylethanolamine dihexadec-9enoyl | cytosol_0 | 4.1.1.65 | FNEF8-bin_6.genome.CDS.4375 | -
Phosphatidylglycerol synthase (n-C16:1) | Glycerol-3-phosphate + CDP-1,2-dihexadec-9-enoylglycerol <-> CMP + Phosphatidylglycerophosphate dihexadec-9-enoyl | cytosol_0 | 2.7.8.5 | FNEF8-bin_6.genome.CDS.3882 | -
phosphatidylglycerol phosphate phosphatase (n-C16:1) | H2O + Phosphatidylglycerophosphate dihexadec-9-enoyl -> Phosphate + H+ + Phosphatidylglycerol dihexadec-9-enoyl | cytosol_0 | 3.1.3.27 | FNEF8-bin_6.genome.CDS.4579 | -
diacylglycerol kinase (n-C16:1) | ATP + 1,2-Diacyl-sn-glycerol dihexadec-9-enoyl <-> ADP + 1,2-dihexadec-9-enoyl-sn-glycerol 3-phosphate | cytosol_0 | 2.7.1.107 | FNEF8-bin_6.genome.CDS.3578 | -
Lysophospholipase L1 (2-acylglycerophosphotidate, n-C16:1) (periplasm) | H2O + 1-hexadec-9-enoyl-sn-glycerol 3-phosphate <-> 2 H+ + Glycerol-3-phosphate + hexadecenoate | cytosol_0 | 3.1.1.5 | FNEF8-bin_6.genome.CDS.3988 or FNEF8-bin_6.genome.CDS.2442 or FNEF8-bin_6.genome.CDS.3021 | -
glycerol-3-phosphate acyltransferase (C16:0) | 2 H+ + Glycerol-3-phosphate + Palmitoyl-ACP -> ACP + 1-hexadecanoyl-sn-glycerol 3-phosphate | cytosol_0 | 2.3.1.15 | (FNEF8-bin_6.genome.CDS.4647) and (FNEF8-bin_6.genome.CDS.3901) | -
Lysophospholipase L1 (2-acylglycerophosphoethanolamine, n-C16:1) (periplasm) | H2O + 1-Acyl-sn-glycero-3-phosphoethanolamine hexadec-9-enoyl <-> H+ + Glycerophosphoethanolamine + hexadecenoate | cytosol_0 | 3.1.1.5 | FNEF8-bin_6.genome.CDS.3021 or FNEF8-bin_6.genome.CDS.2442 or FNEF8-bin_6.genome.CDS.3988 | -
Lysophospholipase L2 (2-acylglycerophosphoethanolamine, n-C12:0) | H2O + 2-Acyl-sn-glycero-3-phosphoethanolamine dodecanoyl <-> H+ + Glycerophosphoethanolamine + ddca | cytosol_0 | 3.1.1.5 | FNEF8-bin_6.genome.CDS.3988 or FNEF8-bin_6.genome.CDS.2442 or FNEF8-bin_6.genome.CDS.3021 | -
Lysophospholipase L1 (2-acylglycerophosphoethanolamine, n-C18:1) (periplasm) | H2O + L-2-Lysophosphatidylethanolamine <-> H+ + Glycerophosphoethanolamine + octadecenoate | cytosol_0 | 3.1.1.5 | FNEF8-bin_6.genome.CDS.3021 or FNEF8-bin_6.genome.CDS.2442 or FNEF8-bin_6.genome.CDS.3988 | -
Lysophospholipase L2 (2-acylglycerophosphoethanolamine, n-C16:0) | H2O + 2-Acyl-sn-glycero-3-phosphoethanolamine (n-C16:0) <-> H+ + Palmitate + Glycerophosphoethanolamine | cytosol_0 | 3.1.1.5 | FNEF8-bin_6.genome.CDS.3021 or FNEF8-bin_6.genome.CDS.2442 or FNEF8-bin_6.genome.CDS.3988 | -
Lysophospholipase L1 (2-acylglycerophosphoglycerol, n-C16:0) (periplasm) | H2O + 1-Acyl-sn-glycero-3-phosphoglycerol hexadecanoyl <-> H+ + Palmitate + Glycerophosphoglycerol | cytosol_0 | 3.1.1.5 | FNEF8-bin_6.genome.CDS.3988 or FNEF8-bin_6.genome.CDS.3021 or FNEF8-bin_6.genome.CDS.2442 | -
Lysophospholipase L2 (2-acylglycerophosphoglycerol, n-C16:0) | H2O + 2-Acyl-sn-glycero-3-phosphoglycerol hexadecanoyl <-> H+ + Palmitate + Glycerophosphoglycerol | cytosol_0 | 3.1.1.5 | FNEF8-bin_6.genome.CDS.3988 or FNEF8-bin_6.genome.CDS.3021 or FNEF8-bin_6.genome.CDS.2442 | -
Lysophospholipase L1 (2-acylglycerophosphoethanolamine, n-C16:0) (periplasm) | H2O + 1-Acyl-sn-glycero-3-phosphoethanolamine hexadecanoyl <-> H+ + Palmitate + Glycerophosphoethanolamine | cytosol_0 | 3.1.1.5 | FNEF8-bin_6.genome.CDS.2442 or FNEF8-bin_6.genome.CDS.3021 or FNEF8-bin_6.genome.CDS.3988 | -
Lysophospholipase L2 (2-acylglycerophosphoethanolamine, n-C18:1) | H2O + 2-Acyl-sn-glycero-3-phosphoethanolamine octadec-11-enoyl <-> H+ + Glycerophosphoethanolamine + octadecenoate | cytosol_0 | 3.1.1.5 | FNEF8-bin_6.genome.CDS.3021 or FNEF8-bin_6.genome.CDS.2442 or FNEF8-bin_6.genome.CDS.3988 | -
Lysophospholipase L2 (2-acylglycerophosphoethanolamine, n-C14:0) | H2O + 2-Acyl-sn-glycero-3-phosphoethanolamine tetradecanoyl <-> H+ + Glycerophosphoethanolamine + Myristic acid | cytosol_0 | 3.1.1.5 | FNEF8-bin_6.genome.CDS.3988 or FNEF8-bin_6.genome.CDS.2442 or FNEF8-bin_6.genome.CDS.3021 | -
Lysophospholipase L2 (2-acylglycerophosphoethanolamine, n-C18:0) | H2O + 2-Acyl-sn-glycero-3-phosphoethanolamine (n-C18:0) <-> H+ + Glycerophosphoethanolamine + ocdca | cytosol_0 | 3.1.1.5 | FNEF8-bin_6.genome.CDS.2442 or FNEF8-bin_6.genome.CDS.3021 or FNEF8-bin_6.genome.CDS.3988 | -
Lysophospholipase L1 (2-acylglycerophosphoethanolamine, n-C14:0) (periplasm) | H2O + 1-Acyl-sn-glycero-3-phosphoethanolamine tetradecanoyl <-> H+ + Glycerophosphoethanolamine + Myristic acid | cytosol_0 | 3.1.1.5 | FNEF8-bin_6.genome.CDS.2442 or FNEF8-bin_6.genome.CDS.3021 or FNEF8-bin_6.genome.CDS.3988 | -
Lysophospholipase L1 (2-acylglycerophosphoethanolamine, n-C12:0) (periplasm) | H2O + 1-Acyl-sn-glycero-3-phosphoethanolamine dodecanoyl <-> H+ + Glycerophosphoethanolamine + ddca | cytosol_0 | 3.1.1.5 | FNEF8-bin_6.genome.CDS.3988 or FNEF8-bin_6.genome.CDS.2442 or FNEF8-bin_6.genome.CDS.3021 | -
Lysophospholipase L1 (2-acylglycerophosphoethanolamine, n-C14:1) (periplasm) | H2O + 1-Acyl-sn-glycero-3-phosphoethanolamine tetradec-7-enoyl <-> H+ + Glycerophosphoethanolamine + tetradecenoate | cytosol_0 | 3.1.1.5 | FNEF8-bin_6.genome.CDS.3988 or FNEF8-bin_6.genome.CDS.2442 or FNEF8-bin_6.genome.CDS.3021 | -
Lysophospholipase L2 (2-acylglycerophosphoethanolamine, n-C16:1) | H2O + 2-Acyl-sn-glycero-3-phosphoethanolamine hexadec-9-enoyl <-> H+ + Glycerophosphoethanolamine + hexadecenoate | cytosol_0 | 3.1.1.5 | FNEF8-bin_6.genome.CDS.2442 or FNEF8-bin_6.genome.CDS.3021 or FNEF8-bin_6.genome.CDS.3988 | -
Lysophospholipase L1 (2-acylglycerophosphoglycerol, n-C16:1) (periplasm) | H2O + 1-Acyl-sn-glycero-3-phosphoglycerol hexadec-9-enoyl <-> H+ + Glycerophosphoglycerol + hexadecenoate | cytosol_0 | 3.1.1.5 | FNEF8-bin_6.genome.CDS.2442 or FNEF8-bin_6.genome.CDS.3021 or FNEF8-bin_6.genome.CDS.3988 | -
Lysophospholipase L2 (2-acylglycerophosphoglycerol, n-C12:0) | H2O + 2-Acyl-sn-glycero-3-phosphoglycerol dodecanoyl <-> H+ + ddca + Glycerophosphoglycerol | cytosol_0 | 3.1.1.5 | FNEF8-bin_6.genome.CDS.2442 or FNEF8-bin_6.genome.CDS.3021 or FNEF8-bin_6.genome.CDS.3988 | -
Lysophospholipase L1 (2-acylglycerophosphoglycerol, n-C12:0) (periplasm) | H2O + 1-Acyl-sn-glycero-3-phosphoglycerol dodecanoyl <-> H+ + ddca + Glycerophosphoglycerol | cytosol_0 | 3.1.1.5 | FNEF8-bin_6.genome.CDS.3021 or FNEF8-bin_6.genome.CDS.2442 or FNEF8-bin_6.genome.CDS.3988 | -
Lysophospholipase L1 (2-acylglycerophosphoglycerol, n-C18:0) (periplasm) | H2O + 1-Acyl-sn-glycero-3-phosphoglycerol octadecanoyl <-> H+ + ocdca + Glycerophosphoglycerol | cytosol_0 | 3.1.1.5 | FNEF8-bin_6.genome.CDS.3988 or FNEF8-bin_6.genome.CDS.3021 or FNEF8-bin_6.genome.CDS.2442 | -
Lysophospholipase L2 (2-acylglycerophosphoglycerol, n-C18:0) | H2O + 2-Acyl-sn-glycero-3-phosphoglycerol octadecanoyl <-> H+ + ocdca + Glycerophosphoglycerol | cytosol_0 | 3.1.1.5 | FNEF8-bin_6.genome.CDS.3021 or FNEF8-bin_6.genome.CDS.2442 or FNEF8-bin_6.genome.CDS.3988 | -
Lysophospholipase L1 (2-acylglycerophosphoglycerol, n-C14:1) (periplasm) | H2O + 1-Acyl-sn-glycero-3-phosphoglycerol tetradec-7-enoyl <-> H+ + Glycerophosphoglycerol + tetradecenoate | cytosol_0 | 3.1.1.5 | FNEF8-bin_6.genome.CDS.3988 or FNEF8-bin_6.genome.CDS.2442 or FNEF8-bin_6.genome.CDS.3021 | -
Lysophospholipase L2 (2-acylglycerophosphoglycerol, n-C14:0) | H2O + 2-Acyl-sn-glycero-3-phosphoglycerol tetradecanoyl <-> H+ + Glycerophosphoglycerol + Myristic acid | cytosol_0 | 3.1.1.5 | FNEF8-bin_6.genome.CDS.3988 or FNEF8-bin_6.genome.CDS.3021 or FNEF8-bin_6.genome.CDS.2442 | -
Lysophospholipase L2 (2-acylglycerophosphoglycerol, n-C18:1) | H2O + 2-Acyl-sn-glycero-3-phosphoglycerol octadec-11-enoyl <-> H+ + Glycerophosphoglycerol + octadecenoate | cytosol_0 | 3.1.1.5 | FNEF8-bin_6.genome.CDS.3988 or FNEF8-bin_6.genome.CDS.2442 or FNEF8-bin_6.genome.CDS.3021 | -
Lysophospholipase L1 (2-acylglycerophosphoglycerol, n-C14:0) (periplasm) | H2O + 1-Acyl-sn-glycero-3-phosphoglycerol tetradecanoyl <-> H+ + Glycerophosphoglycerol + Myristic acid | cytosol_0 | 3.1.1.5 | FNEF8-bin_6.genome.CDS.3021 or FNEF8-bin_6.genome.CDS.2442 or FNEF8-bin_6.genome.CDS.3988 | -
Lysophospholipase L1 (2-acylglycerophosphoglycerol, n-C18:1) (periplasm) | H2O + 1-Acyl-sn-glycero-3-phosphoglycerol octadec-11-enoyl <-> H+ + Glycerophosphoglycerol + octadecenoate | cytosol_0 | 3.1.1.5 | FNEF8-bin_6.genome.CDS.3021 or FNEF8-bin_6.genome.CDS.2442 or FNEF8-bin_6.genome.CDS.3988 | -
Lysophospholipase L2 (2-acylglycerophosphoglycerol, n-C16:1) | H2O + 2-Acyl-sn-glycero-3-phosphoglycerol hexadec-9-enoyl <-> H+ + Glycerophosphoglycerol + hexadecenoate | cytosol_0 | 3.1.1.5 | FNEF8-bin_6.genome.CDS.3988 or FNEF8-bin_6.genome.CDS.2442 or FNEF8-bin_6.genome.CDS.3021 | -
fatty-acid--CoA ligase (hexadecenoate), peroxisomal | ATP + CoA + hexadecenoate -> PPi + AMP + Hexadecenoyl-CoA | cytosol_0 | - | FNEF8-bin_6.genome.CDS.3977 or FNEF8-bin_6.genome.CDS.4498 or FNEF8-bin_6.genome.CDS.4520 or FNEF8-bin_6.genome.CDS.4484 | -
fatty-acid--CoA ligase (octadecenoate) | ATP + CoA + octadecenoate -> PPi + AMP + Octadecenoyl-CoA | cytosol_0 | - | FNEF8-bin_6.genome.CDS.4484 or FNEF8-bin_6.genome.CDS.4520 or FNEF8-bin_6.genome.CDS.4498 or FNEF8-bin_6.genome.CDS.3977 | -
1-tetradec-7-enoyl-sn-glycerol 3-phosphate O-acyltransferase (n-C14:1) | H+ + Tetradecenoyl-ACP + 1-tetradec-7-enoyl-sn-glycerol 3-phosphate -> ACP + 1,2-ditetradec-7-enoyl-sn-glycerol 3-phosphate | cytosol_0 | 2.3.1.51 | FNEF8-bin_6.genome.CDS.3575 | -
diacylglycerol kinase (n-C14:1) | ATP + 1,2-Diacyl-sn-glycerol ditetradec-7-enoyl <-> ADP + 1,2-ditetradec-7-enoyl-sn-glycerol 3-phosphate | cytosol_0 | 2.7.1.107 | FNEF8-bin_6.genome.CDS.3578 | -
CDP-diacylglycerol synthetase (n-C14:1) | CTP + 1,2-ditetradec-7-enoyl-sn-glycerol 3-phosphate <-> PPi + H+ + CDP-1,2-ditetradec-7-enoylglycerol | cytosol_0 | 2.7.7.41 | FNEF8-bin_6.genome.CDS.3750 | -
Phosphatidylserine syntase (n-C14:1) | L-Serine + CDP-1,2-ditetradec-7-enoylglycerol -> CMP + 2 H+ + phosphatidylserine ditetradec-7-enoyl | cytosol_0 | 2.7.8.8 | FNEF8-bin_6.genome.CDS.4374 | -
Phosphatidylserine decarboxylase (n-C14:1) | 2 H+ + phosphatidylserine ditetradec-7-enoyl <-> CO2 + phosphatidylethanolamine ditetradec-7-enoyl | cytosol_0 | 4.1.1.65 | FNEF8-bin_6.genome.CDS.4375 | -
1-octadecanoyl-sn-glycerol 3-phosphate O-acyltransferase (n-C18:0) | 2 H+ + Octadecanoyl-ACP + 1-octadecanoyl-sn-glycerol 3-phosphate -> ACP + 1,2-dioctadecanoyl-sn-glycerol 3-phosphate | cytosol_0 | 2.3.1.51 | FNEF8-bin_6.genome.CDS.3575 | -
7-methyl-trans-oct-2-enoyl-ACP:NAD+ oxidoreductase (A-specific) | NADH + H+ + 7-methyl-trans-oct-2-enoyl-ACP -> NAD + 7-methyl-octanoyl-ACP | cytosol_0 | 1.3.1.0 | FNEF8-bin_6.genome.CDS.4112 | -
7-methyl-octanoyl-ACP:malonyl-[acyl-carrier-protein] C-acyltransferase (decarboxylating) | Malonyl-acyl-carrierprotein- + 7-methyl-octanoyl-ACP -> CO2 + ACP + 9-methyl-3-oxo-decanoyl-ACP | cytosol_0 | 2.3.1.0 | (FNEF8-bin_6.genome.CDS.3900) and (FNEF8-bin_6.genome.CDS.3896) | -
9-methyl-3-oxo-decanoyl-ACP:NADP+ oxidoreductase | NADPH + H+ + 9-methyl-3-oxo-decanoyl-ACP <-> NADP + 9-methyl-3-hydroxy-decanoyl-ACP | cytosol_0 | 1.1.1.0 | FNEF8-bin_6.genome.CDS.3414 or FNEF8-bin_6.genome.CDS.4570 or FNEF8-bin_6.genome.CDS.3898 or FNEF8-bin_6.genome.CDS.3262 | -
anteisoheptadecanoyl-lipoteichoic acid synthesis (n=24), linked, N-acetylglucosamine substituted | 24 UDP-N-acetylglucosamine + Anteisoheptadecanoyllipoteichoic acid (n=24), linked, unsubstituted <-> 24 UDP + Anteisoheptadecanoyllipoteichoic acid (n=24), linked, N-acetyl-D-glucosamine | cytosol_0 | 2.7.8.- | FNEF8-bin_6.genome.CDS.4690 | -
citrate hydroxymutase | Citrate <-> Isocitrate | cytosol_0 | 4.2.1.3 | FNEF8-bin_6.genome.CDS.4758 | -
DNA replication | -> DNA replication | cytosol_0 | - | (FNEF8-bin_6.genome.CDS.1389) and (FNEF8-bin_6.genome.CDS.3950) and (FNEF8-bin_6.genome.CDS.4119) and (FNEF8-bin_6.genome.CDS.2847) and (FNEF8-bin_6.genome.CDS.4591) and (FNEF8-bin_6.genome.CDS.3102) and (FNEF8-bin_6.genome.CDS.4716) and (FNEF8-bin_6.genome.CDS.3304) and (FNEF8-bin_6.genome.CDS.3077) and (FNEF8-bin_6.genome.CDS.3075) and (FNEF8-bin_6.genome.CDS.3990) and (FNEF8-bin_6.genome.CDS.3076) and (FNEF8-bin_6.genome.CDS.3758) and (FNEF8-bin_6.genome.CDS.2456) and (FNEF8-bin_6.genome.CDS.4329) and (FNEF8-bin_6.genome.CDS.4717) and (FNEF8-bin_6.genome.CDS.3288) and (FNEF8-bin_6.genome.CDS.3155) | -
Sulfate adenyltransferase | H2O + ATP + GTP + Sulfate <-> Phosphate + PPi + GDP + H+ + APS | cytosol_0 | - | (FNEF8-bin_6.genome.CDS.3796) and (FNEF8-bin_6.genome.CDS.3795) | -
AMP sulfite thioredoxin disulfide oxidoreductaseadenosine 5 phosphosulfate forming | APS + trdrd -> AMP + H+ + Sulfite + trdox | cytosol_0 | 1.8.4.10 | (FNEF8-bin_6.genome.CDS.3794) and (FNEF8-bin_6.genome.CDS.3794) | -
peptide-methionine:thioredoxin-disulfide S-oxidoreductase | H2O + trdox + Peptide-L-methionine <-> trdrd + Peptide-L-methionine (R)-S-oxide | cytosol_0 | 1.8.4.12 | FNEF8-bin_6.genome.CDS.2463 | -
O3 acetyl L serine thiosulfate 2 amino 2 carboxyethyltransferase reducing L cysteine forming | H2S2O3 + O-Acetyl-L-serine + trdrd -> Acetate + H+ + Sulfite + L-Cysteine + trdox | cytosol_0 | 2.5.1.47, 2.5.1.49 | FNEF8-bin_6.genome.CDS.3779 | -
O3-Acetyl-L-serine acetate-lyase (adding 3,4-dihydroxypyridin-1-yl) | O-Acetyl-L-serine + 3,4-Dihydroxypyridine <-> Acetate + 2 H+ + 3-(3,4-Dihydroxypyridin-1-yl)-L-alanine | cytosol_0 | 2.5.1.52 | FNEF8-bin_6.genome.CDS.3417 | -
hydrogen peroxide reductase (thioredoxin) | H2O2 + trdrd -> 2 H2O + trdox | cytosol_0 | 1.11.1.- | FNEF8-bin_6.genome.CDS.4341 or FNEF8-bin_6.genome.CDS.4216 | -
O-Succinylbenzoyl-CoA 1,4-dihydroxy-2-naphthoate-lyase | Succinylbenzoyl-CoA -> CoA + 1-4-Dihydroxy-2-naphthoate | cytosol_0 | 4.1.3.36 | FNEF8-bin_6.genome.CDS.3685 or FNEF8-bin_6.genome.CDS.4513 | -
N-Acyl-D-glucosamine 6-phosphate 2-epimerase | N-Acyl-D-mannosamine 6-phosphate <-> N-Acyl-D-glucosamine 6-phosphate | cytosol_0 | 5.1.3.9 | FNEF8-bin_6.genome.CDS.4522 | -
Deoxylimonate A-ring-lactonohydrolase | H2O + Deoxylimonate <-> H+ + Deoxylimononic acid D-ring-lactone | cytosol_0 | 3.1.1.46 | FNEF8-bin_6.genome.CDS.3988 or FNEF8-bin_6.genome.CDS.2442 or FNEF8-bin_6.genome.CDS.3021 | -
Methylenediurea aminohydrolase | H2O + Methylenediurea <-> NH3 + N-(Carboxyaminomethyl)urea | cytosol_0 | 3.5.3.21 | FNEF8-bin_6.genome.CDS.2658 | -
N-(Carboxyaminomethyl)urea aminohydrolase | 2 H+ + N-(Carboxyaminomethyl)urea <-> CO2 + N-(Aminomethyl)urea | cytosol_0 | 3.5.3.21 | FNEF8-bin_6.genome.CDS.2658 | -
succinate dehyrdogenase | FADH2 + Ubiquinone-8 -> FAD + H+ + Ubiquinol-8 | cytosol_0 | - | ((FNEF8-bin_6.genome.CDS.2424 or FNEF8-bin_6.genome.CDS.4242 or FNEF8-bin_6.genome.CDS.3810) and (FNEF8-bin_6.genome.CDS.4243 or FNEF8-bin_6.genome.CDS.2423 or FNEF8-bin_6.genome.CDS.3805)) or ((FNEF8-bin_6.genome.CDS.4245)) or ((FNEF8-bin_6.genome.CDS.4244)) | -
rxn03463 | CMP-N-acetylneuraminate + GT1a <-> CMP + H+ + GQ1 | cytosol_0 | 2.4.99.8 | FNEF8-bin_6.genome.CDS.3294 | -
15-methyl-trans-hexa-dec-2-enoyl-ACP:NAD+ oxidoreductase (A-specific) | NADH + H+ + 15-methyl-trans-hexa-dec-2-enoyl-ACP -> NAD + 15-methyl-hexa-decanoyl-ACP | cytosol_0 | 1.3.1.0 | FNEF8-bin_6.genome.CDS.4112 | -
ATP:nucleoside-phosphate phosphotransferase | ATP + Nucleoside phosphate <-> ADP + NDP | cytosol_0 | 2.7.4.4 | FNEF8-bin_6.genome.CDS.4413 | -
6-methyl-trans-oct-2-enoyl-ACP:NAD+ oxidoreductase (A-specific) | NADH + H+ + 6-methyl-trans-oct-2-enoyl-ACP -> NAD + 6-methyl-octanoyl-ACP | cytosol_0 | 1.3.1.0 | FNEF8-bin_6.genome.CDS.4112 | -
6-methyl-octanoyl-ACP:malonyl-[acyl-carrier-protein] C-acyltransferase (decarboxylating) | Malonyl-acyl-carrierprotein- + 6-methyl-octanoyl-ACP -> CO2 + ACP + 8-methyl-3-oxo-decanoyl-ACP | cytosol_0 | 2.3.1.0 | (FNEF8-bin_6.genome.CDS.3896) and (FNEF8-bin_6.genome.CDS.3900) | -
8-methyl-3-oxo-decanoyl-ACP:NADP+ oxidoreductase | NADPH + H+ + 8-methyl-3-oxo-decanoyl-ACP <-> NADP + 8-methyl-3-hydroxy-decanoyl-ACP | cytosol_0 | 1.1.1.0 | FNEF8-bin_6.genome.CDS.3414 or FNEF8-bin_6.genome.CDS.3898 or FNEF8-bin_6.genome.CDS.4570 or FNEF8-bin_6.genome.CDS.3262 | -
Tricarballylate oxidase | Ubiquinone-8 + tricarballylate <-> cis-Aconitate + Ubiquinol-8 | cytosol_0 | - | (FNEF8-bin_6.genome.CDS.3673) and (FNEF8-bin_6.genome.CDS.3672) | -
12-methyl-trans-tetra-dec-2-enoyl-ACP:NAD+ oxidoreductase (A-specific) | NADH + H+ + 12-methyl-trans-tetra-dec-2-enoyl-ACP -> NAD + 12-methyl-tetra-decanoyl-ACP | cytosol_0 | 1.3.1.0 | FNEF8-bin_6.genome.CDS.4112 | -
12-methyl-tetra-decanoyl-ACP:malonyl-[acyl-carrier-protein] C-acyltransferase (decarboxylating) | Malonyl-acyl-carrierprotein- + 12-methyl-tetra-decanoyl-ACP -> CO2 + ACP + 14-methyl-3-oxo-hexa-decanoyl-ACP | cytosol_0 | 2.3.1.0 | (FNEF8-bin_6.genome.CDS.3896) and (FNEF8-bin_6.genome.CDS.3900) | -
14-methyl-3-oxo-hexa-decanoyl-ACP:NADP+ oxidoreductase | NADPH + H+ + 14-methyl-3-oxo-hexa-decanoyl-ACP <-> NADP + 14-methyl-3-hydroxy-hexa-decanoyl-ACP | cytosol_0 | 1.1.1.0 | FNEF8-bin_6.genome.CDS.3898 or FNEF8-bin_6.genome.CDS.4570 or FNEF8-bin_6.genome.CDS.3414 or FNEF8-bin_6.genome.CDS.3262 | -
2C methyl D erythritol 2 4 cyclodiphosphate dehydratase | NADH + H+ + 2-C-methyl-D-erythritol2-4-cyclodiphosphate -> H2O + NAD + 1-Hydroxy-2-methyl-2-butenyl 4-diphosphate | cytosol_0 | - | FNEF8-bin_6.genome.CDS.4312 | -
rxn03185 | CMP-N-acetylneuraminate + GD1a <-> CMP + H+ + GT1b | cytosol_0 | 2.4.99.8 | FNEF8-bin_6.genome.CDS.3294 | -
rxn02687 | NAD + (R)-Mandelate <-> NADH + H+ + Benzoylformate | cytosol_0 | 1.1.1.379, 1.2.1.- | FNEF8-bin_6.genome.CDS.4235 | -
2-Aryl-2-methylmalonate carboxy-lyase | H+ + 2-Aryl-2-methylmalonate <-> CO2 + 2-Arylpropionate | cytosol_0 | 4.1.1.76 | FNEF8-bin_6.genome.CDS.3983 | -
reduced riboflavin NAD oxidoreductase | NADH + 2 H+ + Riboflavin <-> NAD + Reduced riboflavin | cytosol_0 | 1.5.1.30, 1.5.1.41 | FNEF8-bin_6.genome.CDS.4273 | -
2-Acetolactate carboxy-lyase | H+ + ALCTT -> CO2 + ACTN | cytosol_0 | 4.1.1.5 | FNEF8-bin_6.genome.CDS.4060 | -
NAD kinase (dTTP) | NAD + TTP <-> NADP + H+ + dTDP | cytosol_0 | 2.7.1.23 | FNEF8-bin_6.genome.CDS.3360 | -
palmitoyl-lipoteichoic acid synthesis (n=24), linked, N-acetylglucosamine substituted | 24 UDP-N-acetylglucosamine + Palmitoyllipoteichoic acid (n=24), linked, unsubstituted <-> 24 UDP + Palmitoyllipoteichoic acid (n=24), linked, N-acetyl-D-glucosamine | cytosol_0 | 2.7.8.- | FNEF8-bin_6.genome.CDS.4690 | -
methionyl aminopeptidase | H2O + gly-pro-L -> Glycine + L-Proline | cytosol_0 | - | ((FNEF8-bin_6.genome.CDS.3756)) or ((FNEF8-bin_6.genome.CDS.3969)) or ((FNEF8-bin_6.genome.CDS.4025)) | -
FACOAL150(anteiso) | ATP + CoA + fa4 -> PPi + AMP + fa4coa | cytosol_0 | 6.2.1.3 | FNEF8-bin_6.genome.CDS.4484 or FNEF8-bin_6.genome.CDS.4520 or FNEF8-bin_6.genome.CDS.4498 or FNEF8-bin_6.genome.CDS.3977 | -
lactate oxidation | L-Lactate + Ubiquinone-8 -> Pyruvate + Ubiquinol-8 | cytosol_0 | 1.1.2.3 | FNEF8-bin_6.genome.CDS.3675 or FNEF8-bin_6.genome.CDS.3541 | -
pyruvate ferredoxin oxidoreductase | CO2 + Acetyl-CoA + H+ + Reducedferredoxin <-> CoA + Pyruvate + Oxidizedferredoxin | cytosol_0 | 1.2.7.1 | ((FNEF8-bin_6.genome.CDS.2476)) or ((FNEF8-bin_6.genome.CDS.2474)) or ((FNEF8-bin_6.genome.CDS.2475)) | -
2-Acetolactate pyruvate-lyase (carboxylating) | TPP + ALCTT <-> Pyruvate + 2-Hydroxyethyl-ThPP | cytosol_0 | 2.2.1.6 | (FNEF8-bin_6.genome.CDS.4377) and (FNEF8-bin_6.genome.CDS.4378) | -
(S)-2-Aceto-2-hydroxybutanoate pyruvate-lyase (carboxylating) | 2-Oxobutyrate + 2-Hydroxyethyl-ThPP <-> TPP + 2-Aceto-2-hydroxybutanoate | cytosol_0 | 2.2.1.6 | (FNEF8-bin_6.genome.CDS.4377) and (FNEF8-bin_6.genome.CDS.4378) | -
2-oxoglutarate synthase (rev) | CO2 + H+ + Succinyl-CoA + Reducedferredoxin <-> CoA + 2-Oxoglutarate + Oxidizedferredoxin | cytosol_0 | 1.2.7.3 | ((FNEF8-bin_6.genome.CDS.3554)) or ((FNEF8-bin_6.genome.CDS.3555)) | -
N-Methyl-2-oxoglutaramate methylamidohydrolase | H2O + N-Methyl-2-oxoglutaramate <-> 2-Oxoglutarate + Methanamine | cytosol_0 | 3.5.1.36 | FNEF8-bin_6.genome.CDS.3614 | -
Ferredoxin:NADP+ oxidoreductase | NADP + H+ + Reducedferredoxin <-> NADPH + Oxidizedferredoxin | cytosol_0 | 1.18.1.2 | FNEF8-bin_6.genome.CDS.3781 | -
anteisopentadecanoyl-lipoteichoic acid synthesis (n=24), linked, N-acetylglucosamine substituted | 24 UDP-N-acetylglucosamine + Anteisopentadecanoyllipoteichoic acid (n=24), linked, unsubstituted <-> 24 UDP + Anteisopentadecanoyllipoteichoic acid (n=24), linked, N-acetyl-D-glucosamine | cytosol_0 | 2.7.8.- | FNEF8-bin_6.genome.CDS.4690 | -
Biuret amidohydrolase | H2O + H+ + Biuret <-> CO2 + NH3 + Urea | cytosol_0 | 3.5.1.84 | FNEF8-bin_6.genome.CDS.4396 or FNEF8-bin_6.genome.CDS.666 | -
8-methyl-trans-dec-2-enoyl-ACP:NAD+ oxidoreductase (A-specific) | NADH + H+ + 8-methyl-trans-dec-2-enoyl-ACP -> NAD + 8-methyl-decanoyl-ACP | cytosol_0 | 1.3.1.0 | FNEF8-bin_6.genome.CDS.4112 | -
8-methyl-decanoyl-ACP:malonyl-[acyl-carrier-protein] C-acyltransferase (decarboxylating) | Malonyl-acyl-carrierprotein- + 8-methyl-decanoyl-ACP -> CO2 + ACP + 10-methyl-3-oxo-dodecanoyl-ACP | cytosol_0 | 2.3.1.0 | (FNEF8-bin_6.genome.CDS.3896) and (FNEF8-bin_6.genome.CDS.3900) | -
10-methyl-3-oxo-dodecanoyl-ACP:NADP+ oxidoreductase | NADPH + H+ + 10-methyl-3-oxo-dodecanoyl-ACP <-> NADP + 10-methyl-3-hydroxy-dodecanoyl-ACP | cytosol_0 | 1.1.1.0 | FNEF8-bin_6.genome.CDS.3414 or FNEF8-bin_6.genome.CDS.3898 or FNEF8-bin_6.genome.CDS.4570 or FNEF8-bin_6.genome.CDS.3262 | -
D ribose aldose ketose isomerase | D-Ribose <-> D-Ribulose | cytosol_0 | 5.3.1.20 | FNEF8-bin_6.genome.CDS.4232 | -
NCAIR synthetase and NCAIR mutase | ATP + H2CO3 + AIR -> ADP + Phosphate + H+ + 5'-Phosphoribosyl-4-carboxy-5-aminoimidazole | cytosol_0 | - | (FNEF8-bin_6.genome.CDS.2766) and (FNEF8-bin_6.genome.CDS.2767) | -
14-methyl-trans-pentadec-2-enoyl-ACP:NAD+ oxidoreductase (A-specific) | NADH + H+ + 14-methyl-trans-pentadec-2-enoyl-ACP -> NAD + 14-methyl-pentadecanoyl-ACP | cytosol_0 | 1.3.1.0 | FNEF8-bin_6.genome.CDS.4112 | -